EMBL GEMs Corynebacterium coyleae DSM 44184: Glycolysis / Gluconeogenesis
Organism: Corynebacterium coyleae DSM 44184
22 reactions and 24 genes.
The model file names no subsystems; reactions are grouped by the subsystem or pathway that their identifiers have in BiGG, VMH, KEGG or MetaCyc, so a group may be only a fragment of its pathway.

1. Enolase, EC 4.2.1.11
   D-Glycerate 2-phosphate <-> H2O + Phosphoenolpyruvate  (cytosol)
   Genes: eno

2. Pyruvate kinase, EC 2.7.1.40
   ADP + H+ + Phosphoenolpyruvate -> ATP + Pyruvate  (cytosol)
   Genes: pyk

3. L-lactate dehydrogenase, EC 1.1.1.27
   L-Lactate + NAD+ <-> H+ + NADH + Pyruvate  (cytosol)
   Genes: I6L55_RS09830

4. Pyruvate dehydrogenase, EC 2.3.1.12
   CoA + NAD+ + Pyruvate -> Acetyl-CoA + CO2 + NADH  (cytosol)
   Genes: WP_083291940.1 and sucB and aceE

5. Fructose-bisphosphate aldolase, EC 4.1.2.13
   D-Fructose 1,6-bisphosphate <-> Dihydroxyacetone phosphate + Glyceraldehyde 3-phosphate  (cytosol)
   Genes: fbaA

6. Triose-phosphate isomerase, EC 5.3.1.1
   Dihydroxyacetone phosphate <-> Glyceraldehyde 3-phosphate  (cytosol)
   Genes: tpiA

7. Fructose 6-phosphate aldolase, EC 4.1.2
   D-Fructose 6-phosphate <-> Dihydroxyacetone + Glyceraldehyde 3-phosphate  (cytosol)

8. Glyceraldehyde-3-phosphate dehydrogenase, EC 1.2.1.59
   Glyceraldehyde 3-phosphate + NAD+ + Phosphate <-> 3-Phospho-D-glyceroyl phosphate + H+ + NADH  (cytosol)
   Genes: gap or I6L55_RS09025

9. Phosphoglycerate kinase, EC 2.7.2.3
   3-Phospho-D-glycerate + ATP <-> 3-Phospho-D-glyceroyl phosphate + ADP  (cytosol)
   Genes: WP_070484829.1

10. Fructose-bisphosphatase, EC 3.1.3.11
   D-Fructose 1,6-bisphosphate + H2O -> D-Fructose 6-phosphate + Phosphate  (cytosol)
   Genes: glpX

11. Glucose-6-phosphate isomerase, EC 5.3.1.9
   D-Glucose 6-phosphate <-> D-Fructose 6-phosphate  (cytosol)
   Genes: pgi

12. Glycine-cleavage complex, EC 1.8.1.4
   NAD+ + Dihydrolipolprotein -> H+ + NADH + Lipoylprotein  (cytosol)

13. PEPCK re, EC 4.1.1.32
   GTP + Oxaloacetate -> CO2 + GDP + Phosphoenolpyruvate  (cytosol)
   Genes: I6L55_RS03680

14. Phosphoglycerate mutase, EC 5.4.2.12
   D-Glycerate 2-phosphate <-> 3-Phospho-D-glycerate  (cytosol)
   Genes: I6L55_RS05890 or I6L55_RS01175 or I6L55_RS12055 or I6L55_RS01875

15. Glucose-6-phosphate phosphatase, EC 3.1.3.9
   D-Glucose 6-phosphate + H2O -> D-Glucose + Phosphate  (cytosol)
   Genes: I6L55_RS09015

16. Hexokinase (D-glucose:ATP), EC 2.7.1.2
   ATP + D-Glucose -> ADP + D-Glucose 6-phosphate + H+  (cytosol)
   Genes: I6L55_RS00930

17. 1,4-alpha-glucan branching enzyme (glycogen -> bglycogen), EC 2.4.1.18
   Glycogen -> Branching glycogen  (cytosol)
   Genes: WP_092103073.1

18. Glycogen phosphorylase, EC 2.4.1.1
   Branching glycogen + Phosphate -> D-Glucose 1-phosphate  (cytosol)
   Genes: I6L55_RS00585

19. Glucose-1-phosphate adenylyltransferase, EC 2.7.7.27
   ATP + D-Glucose 1-phosphate + H+ -> ADPglucose + Diphosphate  (cytosol)
   Genes: glgC

20. Glycogen synthase (ADPGlc), EC 2.4.1.21
   ADPglucose -> ADP + Glycogen + H+  (cytosol)

21. Glycogen phosphorylase
   Glycogen + Phosphate -> D-Glucose 1-phosphate  (cytosol)
   Genes: I6L55_RS00585 or WP_092103073.1

22. Glycogen debranching enzyme (bglycogen -> glycogen), EC 2.4.1.18
   Branching glycogen -> Glycogen  (cytosol)
   Genes: glgX

Genes: eno, fbaA, glpX, I6L55_RS09015, gap, I6L55_RS09025, WP_092103073.1, I6L55_RS00585, glgX, glgC, I6L55_RS00930, I6L55_RS09830, WP_083291940.1, sucB, aceE, I6L55_RS03680, pgi, WP_070484829.1, I6L55_RS05890, I6L55_RS01175, I6L55_RS12055, I6L55_RS01875, pyk, tpiA